Inositol phosphate metabolism in Salmonella enterica subsp enterica serovar Enteritidis str CDC 2010K 1884
Subsystem of AGORA2 Salmonella enterica subsp enterica serovar Enteritidis str CDC 2010K 1884, a genome-scale metabolic model of Salmonella enterica subsp enterica serovar Enteritidis str CDC 2010K 1884, version 2.01. It holds 3 reactions and 1 gene.

1. Myo-Inositol 1-Phosphatase (MI1PP), EC 3.1.3.25
   Water + 1D-myo-inositol 1-phosphate(2-) -> myo-inositol + hydrogenphosphate  (cytosol)
   Genes: SEEE1884_RS41490

2. Myo-Inositol 3-Phosphatase (MI3PP), EC 3.1.3.25
   Water + 1D-myo-inositol 3-phosphate(2-) -> myo-inositol + hydrogenphosphate  (cytosol)
   Genes: SEEE1884_RS41490

3. Myo-Inositol 4-Phosphatase (MI4PP), EC 3.1.3.25
   Water + 1D-myo-inositol 4-phosphate(2-) -> myo-inositol + hydrogenphosphate  (cytosol)
   Genes: SEEE1884_RS41490